Phenylalanine, tyrosine and tryptophan biosynthesis in Curtobacterium sp. Leaf154
Subsystem of Curtobacterium sp. Leaf154 (dtriadis/ModelSEEDpy), a genome-scale metabolic model of Curtobacterium sp. Leaf154. It holds 20 reactions and 18 genes.
The model file names no subsystems; reactions are grouped by the subsystem or pathway that their identifiers have in BiGG, VMH, KEGG or MetaCyc, so a group may be only a fragment of its pathway.

- NADP + Pretyrosine => NADPH + CO2 + L-Tyrosine in the cytosol. L-arogenate:NADP+ oxidoreductase (EC 1.3.1.78, 1.3.1.79), encoded by ASF75_RS10600.
- NADP + Shikimate <=> NADPH + H+ + 3-Dehydroshikimate in the cytosol. Shikimate:NADP+ 3-oxidoreductase (EC 1.1.1.25, 1.1.1.282), encoded by ASF75_RS05325 or ASF75_RS13730.
- Oxaloacetate + Pretyrosine <=> L-Aspartate + Prephenate in the cytosol. L-arogenate:2-oxoglutarate aminotransferase (EC 2.6.1.57, 2.6.1.78), encoded by ASF75_RS06295.
- NAD + Prephenate => NADH + CO2 + p-hydroxyphenylpyruvate in the cytosol. Prephenate:NAD+ oxidoreductase(decarboxylating) (EC 1.3.1.12), encoded by ASF75_RS04065.
- H+ + Prephenate => H2O + CO2 + Phenylpyruvate in the cytosol. prephenate hydro-lyase (decarboxylating; phenylpyruvate-forming) (EC 4.2.1.51, 4.2.1.91), encoded by ASF75_RS07530 or ASF75_RS05310.
- H2O + Phosphoenolpyruvate + D-Erythrose4-phosphate => Phosphate + DAHP in the cytosol. Phosphoenolpyruvate:D-erythrose-4-phosphate C-(1-carboxyvinyl)transferase (phosphate hydrolysing, 2-carboxy-2-oxoethyl-forming) (EC 2.5.1.54, 4.1.2.15), encoded by ASF75_RS00535.
- DAHP => Phosphate + 5-Dehydroquinate in the cytosol. 2-Dehydro-3-deoxy-D-arabino-heptonate 7-phosphate phosphate-lyase (cyclyzing) (EC 4.2.3.4), encoded by ASF75_RS03470.
- 5-Dehydroquinate => H2O + 3-Dehydroshikimate in the cytosol. 3-Dehydroquinate hydro-lyase (EC 4.2.1.10), encoded by ASF75_RS08670.
- NAD + Pretyrosine => NADH + CO2 + L-Tyrosine in the cytosol. L-arogenate:NAD+ oxidoreductase (EC 1.3.1.43, 1.3.1.79), encoded by ASF75_RS10600.
- ATP + Shikimate => ADP + H+ + 3-phosphoshikimate in the cytosol. ATP:shikimate 3-phosphotransferase (EC 2.7.1.71), no gene assigned.
- Phosphoenolpyruvate + 3-phosphoshikimate <=> Phosphate + 5-O--1-Carboxyvinyl-3-phosphoshikimate in the cytosol. Phosphoenolpyruvate:3-phosphoshikimate 5-O-(1-carboxyvinyl)-transferase (EC 2.5.1.19), encoded by ASF75_RS04065.
- 5-O--1-Carboxyvinyl-3-phosphoshikimate => Phosphate + Chorismate in the cytosol. 5-O-(1-Carboxyvinyl)-3-phosphoshikimate phosphate-lyase (chorismate-forming) (EC 4.2.3.5), encoded by ASF75_RS03480.
- L-Glutamine + Chorismate => Pyruvate + L-Glutamate + H+ + Anthranilate in the cytosol. Chorismate pyruvate-lyase (amino-accepting) (EC 4.1.3.27), encoded by ASF75_RS03350 and ASF75_RS14950.
- Anthranilate + PRPP => PPi + H+ + N-5-phosphoribosyl-anthranilate in the cytosol. N-(5-Phospho-D-ribosyl)anthranilate:pyrophosphate phosphoribosyl-transferase (EC 2.4.2.18), encoded by ASF75_RS02660.
- N-5-phosphoribosyl-anthranilate <=> 1-(2-carboxyphenylamino)-1-deoxyribulose 5-phosphate in the cytosol. N-(5-Phospho-beta-D-ribosyl)anthranilate ketol-isomerase (EC 5.3.1.24), encoded by ASF75_RS05695.
- H+ + 1-(2-carboxyphenylamino)-1-deoxyribulose 5-phosphate => H2O + CO2 + Indoleglycerol phosphate in the cytosol. 1-(2-Carboxyphenylamino)-1-deoxy-D-ribulose-5-phosphate carboxy-lyase(cyclizing) (EC 4.1.1.48), encoded by ASF75_RS03335.
- Indoleglycerol phosphate <=> Glyceraldehyde3-phosphate + indol in the cytosol. (1S,2R)-1-C-(indol-3-yl)glycerol 3-phosphate D-glyceraldehyde-3-phosphate-lyase (EC 4.1.2.8, 4.2.1.20), encoded by ASF75_RS03330 and ASF75_RS03325.
- L-Serine + indol => H2O + L-Tryptophan in the cytosol. L-serine hydro-lyase (adding indole; L-tryptophan-forming) (EC 4.2.1.122, 4.2.1.20), encoded by ASF75_RS03330 and ASF75_RS03325.
- Chorismate => Prephenate in the cytosol. Chorismate pyruvatemutase (EC 5.4.99.5), encoded by ASF75_RS07530 or ASF75_RS05310.
- NH3 + Chorismate => H2O + Pyruvate + H+ + Anthranilate in the cytosol. chorismate pyruvate-lyase (amino-accepting; anthranilate-forming) (EC 4.1.3.27), encoded by ASF75_RS03350 and ASF75_RS14950.

Genes: ASF75_RS03330, ASF75_RS03325, ASF75_RS10600, ASF75_RS04065, ASF75_RS03470, ASF75_RS03350, ASF75_RS14950, ASF75_RS07530, ASF75_RS05310, ASF75_RS05325, ASF75_RS13730, ASF75_RS03480, ASF75_RS06295, ASF75_RS05695, ASF75_RS02660, ASF75_RS08670, ASF75_RS00535, ASF75_RS03335